Riboflavin metabolism in Enterobacter ludwigii
Subsystem of 299767.18 (emmamglass/ProbioticsAndWomensHealth), a genome-scale metabolic model of Enterobacter ludwigii. It holds 10 reactions and 16 genes.
The model file names no subsystems; reactions are grouped by the subsystem or pathway that their identifiers have in BiGG, VMH, KEGG or MetaCyc, so a group may be only a fragment of its pathway.
The model names genes by KEGG entries, such as elg:BH714_03130. These are probably homologs, not this organism's own genes.

- 5-Amino-6--5-phosphoribitylaminouracil + H2O => 4--1-D-Ribitylamino-5-aminouracil + Phosphate in the cytosol. 5-amino-6-(5-phosphoribitylamino)uracil phosphatase (EC 3.1.3.-, 3.1.3.104), encoded by elg:BH714_03130 or elg:BH714_23160 or balt:CFN77_02320 or aqt:FN924_03420 or bco:Bcell_4192 or erm:EYR00_04730 or bht:DIC78_04025.
- 3-4-dihydroxy-2-butanone4-phosphate + 4--1-D-Ribitylamino-5-aminouracil => 6-7-Dimethyl-8--1-D-ribityllumazine + 2 H2O + Phosphate + H+ in the cytosol. 5-amino-6-(D-ribitylamino)uracil butanedionetransferase (EC 2.5.1.78), encoded by enl:A3UG_04995.
- H+ + 2 6-7-Dimethyl-8--1-D-ribityllumazine => Riboflavin + 4--1-D-Ribitylamino-5-aminouracil in the cytosol. 6,7-Dimethyl-8-(1-D-ribityl)lumazine:6,7-dimethyl-8-(1-D-ribityl) (EC 2.5.1.9), encoded by elg:BH714_05780.
- ATP + Riboflavin <=> ADP + FMN in the cytosol. ATP:riboflavin 5'-phosphotransferase (EC 2.7.1.26), encoded by sbr:SY1_23010 or eec:EcWSU1_00642.
- FMN + H2O => Riboflavin + Phosphate + H+ in the cytosol. Fmn Hydrolase (EC 3.1.3.-, 3.1.3.102, 3.1.3.2), encoded by elg:BH714_03130 or elg:BH714_23160 or eec:EcWSU1_00275 or erm:EYR00_04730.
- ATP + FMN => PPi + FAD in the cytosol. ATP:FMN adenylyltransferase (EC 2.7.7.2), encoded by sbr:SY1_23010 or eec:EcWSU1_00642.
- NADP + 5-Amino-6--5-phosphoribitylaminouracil <=> NADPH + H+ + 5-Amino-6--5-phosphoribosylaminouracil in the cytosol. 5-Amino-6-(5-Phosphoribitylamino)Uracil:Nadp+ 1'-Oxidoreductase (EC 1.1.1.193), encoded by elg:BH714_00740.
- 3 H2O + GTP => PPi + Formate + 3 H+ + 2,5-Diamino-6-(5'-phosphoribosylamino)-4-pyrimidineone in the cytosol. GTP 7,8-8,9-dihydrolase (diphosphate-forming) (EC 3.5.4.25), encoded by ecle:ECNIH2_12450 or arn:CGK93_10245.
- 2,5-Diamino-6-(5'-phosphoribosylamino)-4-pyrimidineone + H2O + H+ => 5-Amino-6--5-phosphoribosylaminouracil + NH3 in the cytosol. 2,5-Diamino-6-hydroxy-4-(5-phosphoribosylamino)-pyrimidine 2-aminohydrolase (EC 3.5.4.26), encoded by elg:BH714_00740.
- D-Ribulose5-phosphate => Formate + H+ + 3-4-dihydroxy-2-butanone4-phosphate in the cytosol. 3,4-Dihydroxy-2-butanone 4-phosphate synthase (EC 4.1.99.12), encoded by eec:EcWSU1_03831.

Genes: elg:BH714_03130, elg:BH714_23160, balt:CFN77_02320, aqt:FN924_03420, bco:Bcell_4192, erm:EYR00_04730, bht:DIC78_04025, eec:EcWSU1_00275, elg:BH714_00740, enl:A3UG_04995, sbr:SY1_23010, eec:EcWSU1_00642, ecle:ECNIH2_12450, arn:CGK93_10245, eec:EcWSU1_03831, elg:BH714_05780